Latilactobacillus_curvatus_ELA214061_testmultiplegenomes (TheMEMOLab/SalmonMicrobialGenomeAtlas_SMGA): Carbon fixation in photosynthetic organisms
Organism: Latilactobacillus curvatus
3 reactions and 2 genes.
The model file names no subsystems; reactions are grouped by the subsystem or pathway that their identifiers have in BiGG, VMH, KEGG or MetaCyc, so a group may be only a fragment of its pathway.

1. D fructose 6 phosphate D erythrose 4 phosphate lyase adding phosphate acetyl phosphate forming, EC 4.1.2.22
   Phosphate + D-Fructose 6-phosphate <-> H2O + Acetyl phosphate + D-Erythrose 4-phosphate  (cytosol)
   Genes: Latilactobacillus_curvatus_ELA214061__testmultiplegenomes.RAST.CDS.767

2. Sedoheptulose 1 7 bisphosphate D glyceraldehyde 3 phosphate lyase, EC 4.1.2.-, 4.1.2.13
   Sedoheptulose 1,7-bisphosphate <-> D-Erythrose 4-phosphate + Dihydroxyacetone phosphate  (cytosol)
   Genes: Latilactobacillus_curvatus_ELA214061__testmultiplegenomes.RAST.CDS.1423

3. Sedoheptulose 1 7 bisphosphate 1 phosphohydrolase, EC 3.1.3.11, 3.1.3.37
   H2O + Sedoheptulose 1,7-bisphosphate -> Phosphate + Sedoheptulose 7-phosphate  (cytosol)
   Genes: unknown gene

Genes: Latilactobacillus_curvatus_ELA214061__testmultiplegenomes.RAST.CDS.767, Latilactobacillus_curvatus_ELA214061__testmultiplegenomes.RAST.CDS.1423